Psychrobacter_sp_S40_bc35_testmultiplegenomes (TheMEMOLab/SalmonMicrobialGenomeAtlas_SMGA): Pantothenate and CoA biosynthesis
Organism: an organism or community that the file does not name
12 reactions and 9 genes.
The model file names no subsystems; reactions are grouped by the subsystem or pathway that their identifiers have in BiGG, VMH, KEGG or MetaCyc, so a group may be only a fragment of its pathway.

- ATP + Pantetheine → H+ + ADP + Pantetheine 4'-phosphate in the cytosol. ATP pantothenate 4 phosphotransferase (EC 2.7.1.33, 2.7.1.34), encoded by Psychrobacter_sp._S40_bc35__testmultiplegenomes.RAST.CDS.1472.
- ATP + Pantetheine 4'-phosphate → Diphosphate + Dephospho-CoA in the cytosol. ATP pantetheine 4 phosphate adenylyltransferase (EC 2.7.7.3), encoded by Psychrobacter_sp._S40_bc35__testmultiplegenomes.RAST.CDS.1492.
- ATP + Dephospho-CoA → H+ + ADP + Coenzyme A in the cytosol. ATP dephospho CoA 3 phosphotransferase (EC 2.7.1.24), encoded by Psychrobacter_sp._S40_bc35__testmultiplegenomes.RAST.CDS.1082.
- 2 H+ + Pantetheine 4'-phosphate + Apoprotein → H2O + ACP in the cytosol. Acyl carrier protein 4 pantetheine phosphohydrolase (EC 3.1.4.14), encoded by unknown gene.
- H+ + Nicotinamide adenine dinucleotide phosphate - reduced + alac_S ⇌ Nicotinamide adenine dinucleotide phosphate + (R)-2,3-Dihydroxy-3-methylbutanoate in the cytosol. 2 3 Dihydroxy 3 methylbutanoate NADP plus oxidoreductase isomerizing (EC 1.1.1.86), encoded by Psychrobacter_sp._S40_bc35__testmultiplegenomes.RAST.CDS.1733.
- (R)-2,3-Dihydroxy-3-methylbutanoate → H2O + 3-Methyl-2-oxobutanoate in the cytosol. 2 3 Dihydroxy 3 methylbutanoate hydro lyase (EC 4.2.1.9), encoded by Psychrobacter_sp._S40_bc35__testmultiplegenomes.RAST.CDS.941 or Psychrobacter_sp._S40_bc35__testmultiplegenomes.RAST.CDS.2849.
- H2O + 5,10-Methylenetetrahydrofolate + 3-Methyl-2-oxobutanoate ⇌ 5,6,7,8-Tetrahydrofolate + 2-Dehydropantoate in the cytosol. 5 10 Methylenetetrahydrofolate 3 methyl 2 oxobutanoate hydroxymethyltransferase (EC 2.1.2.11), encoded by Psychrobacter_sp._S40_bc35__testmultiplegenomes.RAST.CDS.1167 or Psychrobacter_sp._S40_bc35__testmultiplegenomes.RAST.CDS.1166.
- ATP + N-[(R)-pantothenoyl]-L-cysteinate → H+ + ADP + N-((R)-4-Phosphopantothenoyl)-L-cysteine in the cytosol. ATP pantothenate 4 phosphotransferase (EC 2.7.1.33), encoded by Psychrobacter_sp._S40_bc35__testmultiplegenomes.RAST.CDS.1472.
- H+ + N-((R)-4-Phosphopantothenoyl)-L-cysteine → CO2 + Pantetheine 4'-phosphate in the cytosol. N R 4 Phosphopantothenoyl L cysteine carboxy lyase (EC 4.1.1.36), encoded by Psychrobacter_sp._S40_bc35__testmultiplegenomes.RAST.CDS.489.
- ATP + pnto_R → H+ + ADP + D-4'-Phosphopantothenate in the cytosol. ATP pantothenate 4 phosphotransferase (EC 2.7.1.33), encoded by Psychrobacter_sp._S40_bc35__testmultiplegenomes.RAST.CDS.1472.
- CTP + L-Cysteine + D-4'-Phosphopantothenate → 2 H+ + Diphosphate + CMP + N-((R)-4-Phosphopantothenoyl)-L-cysteine in the cytosol. 4 Phosphopantothenate L cysteine ligase (EC 6.3.2.5), encoded by Psychrobacter_sp._S40_bc35__testmultiplegenomes.RAST.CDS.489.
- ATP + L-Cysteine + D-4'-Phosphopantothenate → 2 H+ + Diphosphate + AMP + N-((R)-4-Phosphopantothenoyl)-L-cysteine in the cytosol. 4 Phosphopantothenate L cysteine ligase (EC 6.3.2.5, 6.3.2.51), encoded by Psychrobacter_sp._S40_bc35__testmultiplegenomes.RAST.CDS.489.